One subsystem of 225992.5 (emmamglass/ProbioticsAndWomensHealth), a genome-scale metabolic model of Comamonas kerstersii: 20 reactions and 9 genes.
The model file names no subsystems; reactions are grouped by the subsystem or pathway that their identifiers have in BiGG, VMH, KEGG or MetaCyc, so a group may be only a fragment of its pathway.
Identifiers like cke:B5M06_01225 are KEGG genes, often of other species, which seem to stand in for this genome's matching genes.

1. Trichloroethanol:NAD+ oxidoreductase, EC 1.1.1.1
   Chloral hydrate + NADH + H+ ⇌ Trichloroethanol + H2O + NAD  (cytosol)
   Genes: cke:B5M06_01225 or xom:XOO1325 or pact:CA264_20025 or rpe:RPE_2019

2. glutathione-S-transferase, EC 2.5.1.18
   2,3-Epoxyaflatoxin B1 + GSH ⇌ Aflatoxin B1exo-8,9-epoxide-GSH  (cytosol)
   Genes: cke:B5M06_05235 or cke:B5M06_15970 or non:NOS3756_01140 or cke:B5M06_05585 or sjp:SJA_C1-19860

3. 1,1-Dichloroethylene-Epoxide:Glutathione S-(Chloroepoxyethyl)Transferase [2-(S-Glutathionyl)Acetyl-Chloride-Forming], EC 2.5.1.18
   2,2-Dichlorooxirane + GSH ⇌ 2-(S-Glutathionyl)acetyl chloride + H+ + Cl-  (cytosol)
   Genes: cke:B5M06_05235 or cke:B5M06_15970 or non:NOS3756_01140 or cke:B5M06_05585 or sjp:SJA_C1-19860

4. Trichloroethene:Glutathione S-(1,2-Dichlorovinyl)Transferase, EC 2.5.1.18
   TCE + GSH ⇌ DCVG + H+ + Cl-  (cytosol)
   Genes: cke:B5M06_05235 or cke:B5M06_15970 or non:NOS3756_01140 or cke:B5M06_05585 or sjp:SJA_C1-19860

5. 2-(S-Glutathionyl)Acetyl-Chloride:Glutathione 2-(S-Glutathionyl)Acetyltransferase, EC 2.5.1.18
   GSH + 2-(S-Glutathionyl)acetyl chloride ⇌ 2-(S-Glutathionyl)acetyl glutathione + H+ + Cl-  (cytosol)
   Genes: cke:B5M06_05235 or cke:B5M06_15970 or non:NOS3756_01140 or cke:B5M06_05585 or sjp:SJA_C1-19860

6. Chloroacetyl-Chloride:Glutathione S-Chloroacetyltransferase, EC 2.5.1.18
   Chloroacetyl chloride + GSH ⇌ S-(2-Chloroacetyl)glutathione + H+ + Cl-  (cytosol)
   Genes: cke:B5M06_05235 or cke:B5M06_15970 or non:NOS3756_01140 or cke:B5M06_05585 or sjp:SJA_C1-19860

7. 1-Nitro-5-Hydroxy-6-Glutathionyl-5,6-Dihydronaphthalene Glutathione-Lyase (Epoxide-Forming), EC 2.5.1.18
   1-Nitronaphthalene-5,6-oxide + GSH ⇌ 1-Nitro-5-hydroxy-6-glutathionyl-5,6-dihydronaphthalene  (cytosol)
   Genes: cke:B5M06_05235 or cke:B5M06_15970 or non:NOS3756_01140 or cke:B5M06_05585 or sjp:SJA_C1-19860

8. 1-Nitro-7-Hydroxy-8-Glutathionyl-7,8-Dihydronaphthalene Glutathione-Lyase (Epoxide-Forming), EC 2.5.1.18
   1-Nitronaphthalene-7,8-oxide + GSH ⇌ 1-Nitro-7-hydroxy-8-glutathionyl-7,8-dihydronaphthalene  (cytosol)
   Genes: cke:B5M06_05235 or cke:B5M06_15970 or non:NOS3756_01140 or cke:B5M06_05585 or sjp:SJA_C1-19860

9. 2,3-Dihydro-2-S-Glutathionyl-3-Hydroxy Bromobenzene Glutathione-Lyase (Epoxide-Forming), EC 2.5.1.18
   Bromobenzene-2,3-oxide + GSH ⇌ 2,3-Dihydro-2-S-glutathionyl-3-hydroxy bromobenzene  (cytosol)
   Genes: cke:B5M06_05235 or cke:B5M06_15970 or non:NOS3756_01140 or cke:B5M06_05585 or sjp:SJA_C1-19860

10. 7,8-dihydro-7-hydroxy-8-S-glutathionyl-benzo[a]pyrene hydrolase, EC 2.5.1.18
   Benzo[a]pyrene-cis-7,8-dihydrodiol + GSH ⇌ 7,8-Dihydro-7-hydroxy-8-S-glutathionyl-benzo[a]pyrene + H2O  (cytosol)
   Genes: cke:B5M06_05235 or cke:B5M06_15970 or non:NOS3756_01140 or cke:B5M06_05585 or sjp:SJA_C1-19860

11. (1S)-Hydroxy-(2S)-Glutathionyl-1,2-Dihydronaphthalene Glutathione-Lyase (Epoxide-Forming), EC 2.5.1.18
   (1S,2R)-Naphthalene epoxide + GSH ⇌ (1S)-Hydroxy-(2S)-glutathionyl-1,2-dihydronaphthalene  (cytosol)
   Genes: cke:B5M06_05235 or cke:B5M06_15970 or non:NOS3756_01140 or cke:B5M06_05585 or sjp:SJA_C1-19860

12. S-(2,2-Dichloro-1-Hydroxy)Ethyl-Glutathione 2,2-Dichloroacetaldehyde-Lyase (Glutathione-Forming), EC 2.5.1.18
   2,2-Dichloroacetaldehyde + GSH ⇌ S-(2,2-Dichloro-1-hydroxy)ethyl glutathione  (cytosol)
   Genes: cke:B5M06_05235 or cke:B5M06_15970 or non:NOS3756_01140 or cke:B5M06_05585 or sjp:SJA_C1-19860

13. 4,5-Dihydro-4-Hydroxy-5-S-Glutathionyl-Benzo[A]Pyrene Glutathione-Lyase (Epoxide-Forming), EC 2.5.1.18
   Benzo[a]pyrene-4,5-oxide + GSH ⇌ 4,5-Dihydro-4-hydroxy-5-S-glutathionyl-benzo[a]pyrene  (cytosol)
   Genes: cke:B5M06_05235 or cke:B5M06_15970 or non:NOS3756_01140 or cke:B5M06_05585 or sjp:SJA_C1-19860

14. 2-Bromoacetaldehyde:Glutathione S-(Formylmethyl)Transferase, EC 2.5.1.18
   2-Bromoacetaldehyde + GSH ⇌ HBr + S-(Formylmethyl)glutathione + H+  (cytosol)
   Genes: cke:B5M06_05235 or cke:B5M06_15970 or non:NOS3756_01140 or cke:B5M06_05585 or sjp:SJA_C1-19860

15. 1,2-Dibromoethane:Glutathione Ethylenetransferase, EC 2.5.1.18
   1,2-Dibromoethane + GSH ⇌ Glutathione episulfonium ion + H+ + 2 HBr  (cytosol)
   Genes: cke:B5M06_05235 or cke:B5M06_15970 or non:NOS3756_01140 or cke:B5M06_05585 or sjp:SJA_C1-19860

16. (1R)-Glutathionyl-(2R)-Hydroxy-1,2-Dihydronaphthalene Glutathione-Lyase (Epoxide-Forming), EC 2.5.1.18
   GSH + (1S,2R)-Naphthalene epoxide ⇌ (1R)-Glutathionyl-(2R)-hydroxy-1,2-dihydronaphthalene  (cytosol)
   Genes: cke:B5M06_05235 or cke:B5M06_15970 or non:NOS3756_01140 or cke:B5M06_05585 or sjp:SJA_C1-19860

17. 3,4-Dihydro-3-Hydroxy-4-S-Glutathionyl Bromobenzene Glutathione-Lyase (Epoxide-Forming), EC 2.5.1.18
   Bromobenzene-3,4-oxide + GSH ⇌ 3,4-Dihydro-3-hydroxy-4-S-glutathionyl bromobenzene  (cytosol)
   Genes: cke:B5M06_05235 or cke:B5M06_15970 or non:NOS3756_01140 or cke:B5M06_05585 or sjp:SJA_C1-19860

18. 1-Nitro-5-Glutathionyl-6-Hydroxy-5,6-Dihydronaphthalene Glutathione-Lyase (Epoxide-Forming), EC 2.5.1.18
   GSH + 1-Nitronaphthalene-5,6-oxide ⇌ 1-Nitro-5-glutathionyl-6-hydroxy-5,6-dihydronaphthalene  (cytosol)
   Genes: cke:B5M06_05235 or cke:B5M06_15970 or non:NOS3756_01140 or cke:B5M06_05585 or sjp:SJA_C1-19860

19. (1R)-Hydroxy-(2R)-Glutathionyl-1,2-Dihydronaphthalene Glutathione-Lyase (Epoxide-Forming), EC 2.5.1.18
   (1R,2S)-Naphthalene epoxide + GSH ⇌ (1R)-Hydroxy-(2R)-glutathionyl-1,2-dihydronaphthalene  (cytosol)
   Genes: cke:B5M06_05235 or cke:B5M06_15970 or non:NOS3756_01140 or cke:B5M06_05585 or sjp:SJA_C1-19860

20. 1-Nitro-7-Glutathionyl-8-Hydroxy-7,8-Dihydronaphthalene Glutathione-Lyase (Epoxide-Forming), EC 2.5.1.18
   GSH + 1-Nitronaphthalene-7,8-oxide ⇌ 1-Nitro-7-glutathionyl-8-hydroxy-7,8-dihydronaphthalene  (cytosol)
   Genes: cke:B5M06_05235 or cke:B5M06_15970 or non:NOS3756_01140 or cke:B5M06_05585 or sjp:SJA_C1-19860

Genes: cke:B5M06_01225, xom:XOO1325, pact:CA264_20025, rpe:RPE_2019, cke:B5M06_05235, cke:B5M06_15970, non:NOS3756_01140, cke:B5M06_05585, sjp:SJA_C1-19860

Subsystem: Metabolism of xenobiotics by cytochrome P450